Folate Metabolism in an organism or community that the file does not name
Subsystem of SRR9222033.asm1 (Gibbons-Lab/2021_microbiome_course_data), a genome-scale metabolic model of an organism or community that the file does not name. It holds 17 reactions and 27 genes.
The model file names no subsystems; reactions are grouped by the subsystem or pathway that their identifiers have in BiGG, VMH, KEGG or MetaCyc, so a group may be only a fragment of its pathway.

reaction | equation | compartment | EC | gene rule | PMID
Alkaline phosphatase  Dihydroneopterin | 2-Amino-4-hydroxy-6-(erythro-1,2,3-trihydroxypropyl)dihydropteridine triphosphate + 3 H2O -> Dihydroneopterin + 2 H+ + 3 Phosphate | cytosol | 3.1.3.1 | k141_117_73 | -
Folate reductase | Folate + NADPH + H+ -> 7,8-Dihydrofolate + NADP+ | cytosol | 1.5.1.3 | k141_90_5 | -
Glycolaldehyde dehydrogenase | Glycolaldehyde + H2O + NAD+ -> Glycolate + 2 H+ + NADH | cytosol | 1.2.1.21 | k141_69_30 or k141_92_9 | -
2-amino-4-hydroxy-6-hydroxymethyldihydropteridine diphosphokinase | 2 Amino 4 hydroxy 6 hydroxymethyl 7 8 dihydropteridine + ATP -> 2 Amino 4 hydroxy 6 hydroxymethyl 7 8 dihydropteridine diphosphate + AMP + H+ | cytosol | - | k141_171_346 or k141_171_347 or k141_171_386 or k141_177_2 or k141_98_3 | -
Dihydropteroate synthase | 2 Amino 4 hydroxy 6 hydroxymethyl 7 8 dihydropteridine diphosphate + 4-Aminobenzoate -> Dihydropteroate + Diphosphate | cytosol | 2.5.1.15 | k141_171_347 or k141_171_386 | -
Aminomethyltransferase | 5-Formyltetrahydrofolate + H+ -> H2O + 5,10-Methenyltetrahydrofolate | cytosol | 2.1.2.10 | k141_173_28 | -
Methenyltetrahydrofolate cyclohydrolase | H2O + 5,10-Methenyltetrahydrofolate <-> 10-Formyltetrahydrofolate + H+ | cytosol | 1.5.1.15, 3.5.4.9 | k141_102_110 or k141_102_111 or k141_58_76 | -
Formyltetrahydrofolate deformylase | 10-Formyltetrahydrofolate + H2O -> Formate + H+ + 5,6,7,8-Tetrahydrofolate | cytosol | 3.5.1.10 | k141_161_14 | -
Formate-tetrahydrofolate ligase | ATP + Formate + 5,6,7,8-Tetrahydrofolate -> 10-Formyltetrahydrofolate + ADP + Phosphate | cytosol | 6.3.4.3 | k141_102_110 or k141_102_111 | -
Glycine Cleavage System | Glycine + NAD+ + 5,6,7,8-Tetrahydrofolate -> CO2 + 5,10-Methylenetetrahydrofolate + NADH + Ammonium | cytosol | 1.4.4.2, 1.8.1.4, 2.1.2.10 | k141_173_29 or (k141_173_28 and k141_173_31 and k141_173_32) or (k141_173_28 and k141_173_29 and k141_173_31 and k141_173_32) or (k141_173_28 and k141_173_29 and k141_173_31 and k141_179_54) or (k141_173_28 and k141_173_29 and k141_173_30 and k141_173_31 and k141_173_32) | -
Methylenetetrahydrofolate dehydrogenase (NADP) | 5,10-Methylenetetrahydrofolate + NADP+ <-> 5,10-Methenyltetrahydrofolate + NADPH | cytosol | 1.5.1.5 | k141_102_110 or k141_102_111 | -
Methenyltetrahydrofolate cyclohydrolase | H2O + 5,10-Methenyltetrahydrofolate -> 10-Formyltetrahydrofolate + H+ | cytosol | 1.5.1.15, 3.5.4.9 | k141_102_111 | -
Tetrahydrofolate aminomethyltransferase | H2O + 5,10-Methenyltetrahydrofolate -> 5-Formyltetrahydrofolate + H+ | cytosol | 2.1.2.10 | k141_37_18 or k141_58_23 | -
5 formethyltetrahydrofolate cyclo ligase | 5-Formyltetrahydrofolate + ATP -> ADP + 5,10-Methenyltetrahydrofolate + Phosphate | cytosol | 6.3.3.2 | k141_140_23 or k141_156_219 or k141_156_228 | -
Methylenetetrahydrofolate dehydrogenase  NAD | 5,10-Methylenetetrahydrofolate + NAD+ -> 5,10-Methenyltetrahydrofolate + NADH | cytosol | 1.5.1.15 | k141_102_111 or k141_63_28 | -
5,10-methylenetetrahydrofolate reductase (NADH) | 2 H+ + 5,10-Methylenetetrahydrofolate + NADH -> 5-Methyltetrahydrofolate + NAD+ | cytosol | 1.5.1.20 | k141_158_27 | -
5 10 methylenetetrahydrofolatereductase  NADPH | 2 H+ + 5,10-Methylenetetrahydrofolate + NADPH -> 5-Methyltetrahydrofolate + NADP+ | cytosol | 1.5.1.20 | k141_158_27 or k141_158_29 | -

Genes: k141_117_73, k141_171_347, k141_171_386, k141_90_5, k141_173_28, k141_140_23, k141_156_219, k141_156_228, k141_161_14, k141_102_110, k141_102_111, k141_69_30, k141_92_9, k141_173_29, k141_173_31, k141_173_32, k141_179_54, k141_173_30, k141_171_346, k141_177_2, k141_98_3, k141_58_76, k141_63_28, k141_158_27, k141_158_29, k141_37_18, k141_58_23